Pathway: Biosynthesis of cofactors - Acetobacter pasteurianus IFO 3283-32 (part 2 of 2)
KEGG pathway apz01240
Organism: Acetobacter pasteurianus IFO 3283-32 (Prokaryotes > Bacteria > Alphaproteobacteria > Acetobacter)
Projected from a reference pathway through KEGG orthologs, so not all of it need apply to this organism.

Riboflavin biosynthesis, plants and bacteria, GTP => riboflavin/FMN/FAD (module M00125, partly present)
2. 2,5-Diamino-6-(5-phospho-D-ribosylamino)pyrimidin-4(3H)-one => 5-Amino-6-(5'-phosphoribosylamino)uracil. 2,5-Diamino-6-(5-phospho-D-ribosylamino)pyrimidin-4(3H)-one + H2O <=> 5-Amino-6-(5'-phosphoribosylamino)uracil + Ammonia (R03459, EC 3.5.4.26). Catalysed by diaminohydroxyphosphoribosylaminopyrimidine deaminase / 5-amino-6-(5-phosphoribosylamino)uracil reductase: ribD (APA32_18580).
3. 5-Amino-6-(5'-phosphoribosylamino)uracil => 5-Amino-6-(5'-phospho-D-ribitylamino)uracil. 5-Amino-6-(5'-phospho-D-ribitylamino)uracil + NADP+ <=> 5-Amino-6-(5'-phosphoribosylamino)uracil + NADPH + H+ (R03458, EC 1.1.1.193). Catalysed by diaminohydroxyphosphoribosylaminopyrimidine deaminase / 5-amino-6-(5-phosphoribosylamino)uracil reductase: ribD.
4. 5-Amino-6-(5'-phospho-D-ribitylamino)uracil => 5-Amino-6-(1-D-ribitylamino)uracil. Reaction R07280. No gene is listed for this step.
5. New starting compound: D-Ribulose 5-phosphate => L-3,4-Dihydroxybutan-2-one 4-phosphate. D-Ribulose 5-phosphate <=> L-3,4-Dihydroxybutan-2-one 4-phosphate + Formate (R07281, EC 4.1.99.12). Catalysed by 3,4-dihydroxy 2-butanone 4-phosphate synthase / GTP cyclohydrolase II: APA32_18560.
6. 5-Amino-6-(1-D-ribitylamino)uracil + L-3,4-Dihydroxybutan-2-one 4-phosphate => 6,7-Dimethyl-8-(D-ribityl)lumazine. 5-Amino-6-(1-D-ribitylamino)uracil + L-3,4-Dihydroxybutan-2-one 4-phosphate <=> 6,7-Dimethyl-8-(D-ribityl)lumazine + 2 H2O + Orthophosphate (R04457, EC 2.5.1.78). Catalysed by 6,7-dimethyl-8-ribityllumazine synthase: APA32_18550.
7. 6,7-Dimethyl-8-(D-ribityl)lumazine => Riboflavin. 2 6,7-Dimethyl-8-(D-ribityl)lumazine <=> Riboflavin + 5-Amino-6-(1-D-ribitylamino)uracil (R00066, EC 2.5.1.9). Catalysed by riboflavin synthase: APA32_18570.
8. Riboflavin => FMN. ATP + Riboflavin <=> ADP + FMN (R00549, EC 2.7.1.26). Catalysed by riboflavin kinase / FMN adenylyltransferase: ribF (APA32_07370).
9. FMN => FAD. ATP + FMN <=> Diphosphate + FAD (R00161, EC 2.7.7.2). Catalysed by riboflavin kinase / FMN adenylyltransferase: ribF.

De novo pyrimidine biosynthesis, glutamine (+ PRPP) => UMP (module M00051, partly present)
1. L-Glutamine => Carbamoyl phosphate. 2 ATP + L-Glutamine + HCO3- + H2O <=> 2 ADP + Orthophosphate + L-Glutamate + Carbamoyl phosphate (R00575, EC 6.3.5.5). Catalysed by carbamoyl-phosphate synthase large subunit: APA32_09870; carbamoyl-phosphate synthase small subunit: APA32_09880.
2. Carbamoyl phosphate => N-Carbamoyl-L-aspartate. Carbamoyl phosphate + L-Aspartate <=> Orthophosphate + N-Carbamoyl-L-aspartate (R01397, EC 2.1.3.2). Catalysed by aspartate carbamoyltransferase catalytic subunit: APA32_07610.
3. N-Carbamoyl-L-aspartate => (S)-Dihydroorotate. (S)-Dihydroorotate + H2O <=> N-Carbamoyl-L-aspartate (R01993, EC 3.5.2.3). Catalysed by dihydroorotase: APA32_01040, APA32_07600.
4. (S)-Dihydroorotate => Orotate. (S)-Dihydroorotate + Fumarate <=> Orotate + Succinate (R01867, EC 1.3.98.1). Catalysed by dihydroorotate dehydrogenase (fumarate): APA32_14720. Alternatively: (S)-Dihydroorotate + Quinone <=> Orotate + Hydroquinone (R01868, EC 1.3.5.2). Catalysed by dihydroorotate dehydrogenase: APA32_02520.
5. Orotate + 5-Phospho-alpha-D-ribose 1-diphosphate => Orotidine 5'-phosphate. Orotidine 5'-phosphate + Diphosphate <=> Orotate + 5-Phospho-alpha-D-ribose 1-diphosphate (R01870, EC 2.4.2.10). Catalysed by orotate phosphoribosyltransferase: APA32_10650.
6. Orotidine 5'-phosphate => UMP. Orotidine 5'-phosphate <=> UMP + CO2 (R00965, EC 4.1.1.23). Catalysed by orotidine-5'-phosphate decarboxylase: APA32_21740.

Thiamine biosynthesis, prokaryotes, AIR (+ DXP/glycine) => TMP/TPP (module M00895, partly present)
1. Sulfur-carrier protein => Adenylyl-[sulfur-carrier protein]. Reaction R07459. No gene is listed for this step.
2. Adenylyl-[sulfur-carrier protein] => Thiocarboxy-[sulfur-carrier protein]. Reaction R07461. No gene is listed for this step.
3. New starting compound: Glycine => Iminoglycine. Glycine + Oxygen <=> Iminoglycine + Hydrogen peroxide (R07463, EC 1.4.3.19). Catalysed by glycine oxidase: thiO (APA32_11000).
4. 1-Deoxy-D-xylulose 5-phosphate + Iminoglycine + Thiocarboxy-[sulfur-carrier protein] => 2-[(2R,5Z)-2-Carboxy-4-methylthiazol-5(2H)-ylidene]ethyl phosphate. 1-Deoxy-D-xylulose 5-phosphate + Iminoglycine + Thiocarboxy-[sulfur-carrier protein] <=> 2-[(2R,5Z)-2-Carboxy-4-methylthiazol-5(2H)-ylidene]ethyl phosphate + Sulfur-carrier protein + 2 H2O (R10247, EC 2.8.1.10). Catalysed by thiazole synthase: APA32_11020.
5. 2-[(2R,5Z)-2-Carboxy-4-methylthiazol-5(2H)-ylidene]ethyl phosphate => 2-(2-Carboxy-4-methylthiazol-5-yl)ethyl phosphate. Reaction R09977. No gene is listed for this step.
6. New starting compound: Aminoimidazole ribotide => 4-Amino-2-methyl-5-(phosphooxymethyl)pyrimidine. Aminoimidazole ribotide + S-Adenosyl-L-methionine <=> 4-Amino-2-methyl-5-(phosphooxymethyl)pyrimidine + 5'-Deoxyadenosine + L-Methionine + Formate + CO (R03472, EC 4.1.99.17). Catalysed by phosphomethylpyrimidine synthase: thiC (APA32_25230).
7. 4-Amino-2-methyl-5-(phosphooxymethyl)pyrimidine => 4-Amino-5-hydroxymethyl-2-methylpyrimidine diphosphate. ATP + 4-Amino-2-methyl-5-(phosphooxymethyl)pyrimidine <=> ADP + 4-Amino-5-hydroxymethyl-2-methylpyrimidine diphosphate (R04509, EC 2.7.4.7). Catalysed by hydroxymethylpyrimidine/phosphomethylpyrimidine kinase: APA32_13250.
8. 4-Amino-5-hydroxymethyl-2-methylpyrimidine diphosphate + 2-(2-Carboxy-4-methylthiazol-5-yl)ethyl phosphate => Thiamin monophosphate. 4-Amino-5-hydroxymethyl-2-methylpyrimidine diphosphate + 2-(2-Carboxy-4-methylthiazol-5-yl)ethyl phosphate <=> Thiamin monophosphate + Diphosphate + CO2 (R10712, EC 2.5.1.3). Catalysed by thiamine-phosphate pyrophosphorylase: APA32_02610, APA32_11030.
9. Thiamin monophosphate => Thiamin diphosphate. ATP + Thiamin monophosphate <=> ADP + Thiamin diphosphate (R00617, EC 2.7.4.16). Catalysed by thiamine-monophosphate kinase: APA32_12510.

Ubiquinone biosynthesis, prokaryotes, chorismate (+ polyprenyl-PP) => ubiquinol (module M00117, partly present)
1. Chorismate <=> 4-Hydroxybenzoate. Reaction R01302. No gene is listed for this step.
2. 4-Hydroxybenzoate + all-trans-Polyprenyl diphosphate => 4-Hydroxy-3-polyprenylbenzoate. all-trans-Polyprenyl diphosphate + 4-Hydroxybenzoate <=> 4-Hydroxy-3-polyprenylbenzoate + Diphosphate (R05000, EC 2.5.1.39). Catalysed by 4-hydroxybenzoate polyprenyltransferase: APA32_17250.
3. 4-Hydroxy-3-polyprenylbenzoate => 2-Polyprenylphenol. Reaction R04985. No gene is listed for this step.
4. 2-Polyprenylphenol => 2-Polyprenyl-6-hydroxyphenol. Reaction R08768. No gene is listed for this step.
5. 2-Polyprenyl-6-hydroxyphenol => 2-Polyprenyl-6-methoxyphenol. 2-Polyprenyl-6-hydroxyphenol + S-Adenosyl-L-methionine <=> 2-Polyprenyl-6-methoxyphenol + S-Adenosyl-L-homocysteine (R08769, EC 2.1.1.222). Catalysed by 2-polyprenyl-6-hydroxyphenyl methylase / 3-demethylubiquinone-9 3-methyltransferase: APA32_11260.
6. 2-Polyprenyl-6-methoxyphenol => 2-Methoxy-6-all-trans-polyprenyl-1,4-benzoquinol. 2-Polyprenyl-6-methoxyphenol + Oxygen <=> 2-Methoxy-6-all-trans-polyprenyl-1,4-benzoquinol + H2O (R12658, EC 1.14.13.-). Catalysed by 2-octaprenyl-6-methoxyphenol hydroxylase: ubiHF (APA32_17730).
7. 2-Methoxy-6-all-trans-polyprenyl-1,4-benzoquinol => 5-Methoxy-2-methyl-3-(all-trans-polyprenyl)benzene-1,4-diol. S-Adenosyl-L-methionine + 2-Methoxy-6-all-trans-polyprenyl-1,4-benzoquinol <=> S-Adenosyl-L-homocysteine + 5-Methoxy-2-methyl-3-(all-trans-polyprenyl)benzene-1,4-diol (R09737, EC 2.1.1.201). Catalysed by demethylmenaquinone methyltransferase / 2-methoxy-6-polyprenyl-1,4-benzoquinol methylase: APA32_12350.
8. 5-Methoxy-2-methyl-3-(all-trans-polyprenyl)benzene-1,4-diol => 3-Demethylubiquinol. Reaction R12067. No gene is listed for this step.
9. 3-Demethylubiquinol => Ubiquinol. S-Adenosyl-L-methionine + 3-Demethylubiquinol <=> S-Adenosyl-L-homocysteine + Ubiquinol (R12657, EC 2.1.1.64). Catalysed by 2-polyprenyl-6-hydroxyphenyl methylase / 3-demethylubiquinone-9 3-methyltransferase: APA32_11260.

Pyridoxal phosphate biosynthesis, erythrose-4P => pyridoxal-P (module M00124, partly present)
1. D-Erythrose 4-phosphate <=> 4-Phospho-D-erythronate. Reaction R01825. No gene is listed for this step.
2. 4-Phospho-D-erythronate <=> 2-Oxo-3-hydroxy-4-phosphobutanoate. Reaction R04210. No gene is listed for this step.
3. 2-Oxo-3-hydroxy-4-phosphobutanoate <=> O-Phospho-4-hydroxy-L-threonine. O-Phospho-4-hydroxy-L-threonine + 2-Oxoglutarate <=> 2-Oxo-3-hydroxy-4-phosphobutanoate + L-Glutamate (R05085, EC 2.6.1.52). Catalysed by phosphoserine aminotransferase: APA32_00230.
4. O-Phospho-4-hydroxy-L-threonine => 2-Amino-3-oxo-4-phosphonooxybutyrate. O-Phospho-4-hydroxy-L-threonine + NAD+ <=> 2-Amino-3-oxo-4-phosphonooxybutyrate + NADH + H+ (R05681, EC 1.1.1.262). Catalysed by 4-hydroxythreonine-4-phosphate dehydrogenase: APA32_21780.
5. 2-Amino-3-oxo-4-phosphonooxybutyrate => 3-Amino-2-oxopropyl phosphate. 2-Amino-3-oxo-4-phosphonooxybutyrate <=> 3-Amino-2-oxopropyl phosphate + CO2 (R07406, EC 1.1.1.262). Catalysed by 4-hydroxythreonine-4-phosphate dehydrogenase: APA32_21780.
6. 3-Amino-2-oxopropyl phosphate => Pyridoxine phosphate. 3-Amino-2-oxopropyl phosphate + 1-Deoxy-D-xylulose 5-phosphate <=> Pyridoxine phosphate + Orthophosphate + 2 H2O (R05838, EC 2.6.99.2). Catalysed by pyridoxine 5-phosphate synthase: pdxJ (APA32_21790).
7. Pyridoxine phosphate => Pyridoxal phosphate. Pyridoxine phosphate + Oxygen <=> Hydrogen peroxide + Pyridoxal phosphate (R00278, EC 1.4.3.5). Catalysed by pyridoxamine 5'-phosphate oxidase: APA32_11510.

NAD biosynthesis, aspartate => quinolinate => NAD (module M00115, partly present)
1. L-Aspartate => Iminoaspartate. Reaction R00481 or R07410 or R07407. No gene is listed for this step.
2. Iminoaspartate => Quinolinate. Quinolinate + 2 H2O + Orthophosphate <=> Iminoaspartate + Glycerone phosphate (R04292, EC 2.5.1.72). Catalysed by quinolinate synthase: APA32_20500.
3. Quinolinate => Nicotinate D-ribonucleotide. Nicotinate D-ribonucleotide + Diphosphate + CO2 <=> Quinolinate + 5-Phospho-alpha-D-ribose 1-diphosphate (R03348, EC 2.4.2.19). Catalysed by nicotinate-nucleotide pyrophosphorylase (carboxylating): APA32_20490.
4. Nicotinate D-ribonucleotide => Deamino-NAD+. ATP + Nicotinate D-ribonucleotide <=> Diphosphate + Deamino-NAD+ (R03005, EC 2.7.7.18). Catalysed by nicotinate-nucleotide adenylyltransferase: APA32_03750.
5. Deamino-NAD+ => NAD+. ATP + Deamino-NAD+ + L-Glutamine + H2O <=> AMP + Diphosphate + NAD+ + L-Glutamate (R00257, EC 6.3.5.1). Catalysed by NAD+ synthase (glutamine-hydrolysing): APA32_26510.

Pantothenate biosynthesis, valine/L-aspartate => pantothenate (module M00119, partly present)
1. L-Valine <=> 3-Methyl-2-oxobutanoic acid. L-Valine + 2-Oxoglutarate <=> 3-Methyl-2-oxobutanoic acid + L-Glutamate (R01214, EC 2.6.1.42). Catalysed by branched-chain amino acid aminotransferase: APA32_19460, APA32_21420.
2. 3-Methyl-2-oxobutanoic acid => 2-Dehydropantoate. 5,10-Methylenetetrahydrofolate + 3-Methyl-2-oxobutanoic acid + H2O <=> Tetrahydrofolate + 2-Dehydropantoate (R01226, EC 2.1.2.11). Catalysed by 3-methyl-2-oxobutanoate hydroxymethyltransferase: APA32_08560.
3. 2-Dehydropantoate => (R)-Pantoate. (R)-Pantoate + NADP+ <=> 2-Dehydropantoate + NADPH + H+ (R02472, EC 1.1.1.169). Catalysed by 2-dehydropantoate 2-reductase: apbA (APA32_12730), apbA (APA32_22010).
4. New starting compound: L-Aspartate => beta-Alanine. Reaction R00489. No gene is listed for this step.
5. (R)-Pantoate + beta-Alanine => Pantothenate. ATP + (R)-Pantoate + beta-Alanine <=> AMP + Diphosphate + Pantothenate (R02473, EC 6.3.2.1). Catalysed by pantoate--beta-alanine ligase: APA32_19480.

C1-unit interconversion, prokaryotes (module M00140, partly present)
1. Tetrahydrofolate => 5,10-Methylenetetrahydrofolate. 5,10-Methylenetetrahydrofolate + Glycine + H2O <=> Tetrahydrofolate + L-Serine (R00945, EC 2.1.2.1). Catalysed by glycine hydroxymethyltransferase: APA32_19360.
2. 5,10-Methylenetetrahydrofolate <=> 5,10-Methenyltetrahydrofolate. 5,10-Methylenetetrahydrofolate + NADP+ <=> 5,10-Methenyltetrahydrofolate + NADPH (R01220, EC 1.5.1.5). Catalysed by methylenetetrahydrofolate dehydrogenase (NADP+) / methenyltetrahydrofolate cyclohydrolase: APA32_02250.
3. 5,10-Methenyltetrahydrofolate <=> 10-Formyltetrahydrofolate. 5,10-Methenyltetrahydrofolate + H2O <=> 10-Formyltetrahydrofolate + H+ (R01655, EC 3.5.4.9). Catalysed by methylenetetrahydrofolate dehydrogenase (NADP+) / methenyltetrahydrofolate cyclohydrolase: APA32_02250.
4. 10-Formyltetrahydrofolate => Tetrahydrofolate. Reaction R00943. No gene is listed for this step.

Further reactions
- Demethylmenaquinol => Menaquinol. Demethylmenaquinol + S-Adenosyl-L-methionine <=> Menaquinol + S-Adenosyl-L-homocysteine (R09736, EC 2.1.1.163). Catalysed by demethylmenaquinone methyltransferase / 2-methoxy-6-polyprenyl-1,4-benzoquinol methylase: APA32_12350.
- Coproporphyrin III => Fe-coproporphyrin III. Fe-coproporphyrin III + 2 H+ <=> Coproporphyrin III + Fe2+ (R11329, EC 4.99.1.9). Catalysed by protoporphyrin/coproporphyrin ferrochelatase: APA32_25420.
- Glycine => 5-Aminolevulinate. Succinyl-CoA + Glycine <=> 5-Aminolevulinate + CoA + CO2 (R00830, EC 2.3.1.37). Catalysed by 5-aminolevulinate synthase: APA32_00410.
- Sirohydrochlorin => Siroheme. Siroheme + 2 H+ <=> Fe2+ + Sirohydrochlorin (R02864, EC 4.99.1.4). Catalysed by uroporphyrin-III C-methyltransferase / precorrin-2 dehydrogenase / sirohydrochlorin ferrochelatase: APA32_21940.
- 7,8-Dihydroneopterin => 6-(Hydroxymethyl)-7,8-dihydropterin. 7,8-Dihydroneopterin <=> Glycolaldehyde + 6-(Hydroxymethyl)-7,8-dihydropterin (R03504, EC 4.1.2.25). Catalysed by 7,8-dihydroneopterin aldolase/epimerase/oxygenase: APA32_00560.
- 6-(Hydroxymethyl)-7,8-dihydropterin => Dihydropteroate. 6-(Hydroxymethyl)-7,8-dihydropterin + 4-Aminobenzoate <=> Dihydropteroate + H2O (R03066, EC 2.5.1.15). Catalysed by dihydropteroate synthase: APA32_26150.
- 6-Hydroxymethyl-7,8-dihydropterin diphosphate => Dihydropteroate. 6-Hydroxymethyl-7,8-dihydropterin diphosphate + 4-Aminobenzoate <=> Diphosphate + Dihydropteroate (R03067, EC 2.5.1.15). Catalysed by dihydropteroate synthase: APA32_26150.
- Dihydropteroate => Dihydrofolate. ATP + Dihydropteroate + L-Glutamate <=> ADP + Orthophosphate + Dihydrofolate (R02237, EC 6.3.2.12, 6.3.2.17). Catalysed by dihydrofolate synthase / folylpolyglutamate synthase: folC (APA32_26070).
- D-Glucose 1-phosphate => UDP-glucose. UTP + D-Glucose 1-phosphate <=> Diphosphate + UDP-glucose (R00289, EC 2.7.7.9). Catalysed by UTP--glucose-1-phosphate uridylyltransferase: APA32_11170.
- UDP-glucose => UDP-glucuronate. UDP-glucose + H2O + 2 NAD+ <=> UDP-glucuronate + 2 NADH + 2 H+ (R00286, EC 1.1.1.22). Catalysed by UDPglucose 6-dehydrogenase: APA32_17690.
- L-Gulonate => L-Gulono-1,4-lactone. L-Gulono-1,4-lactone + H2O <=> L-Gulonate (R02933, EC 3.1.1.17). Catalysed by gluconolactonase: APA32_06170.
- 3-Aminopropanal => beta-Alanine. 3-Aminopropanal + NAD+ + H2O <=> beta-Alanine + NADH + H+ (R00904, EC 1.2.1.3). Catalysed by aldehyde dehydrogenase (NAD+): APA32_20430.
- 8-Amino-7-(carboxyamino)nonanoate => Dethiobiotin. 8-Amino-7-(carboxyamino)nonanoate + ATP <=> Dethiobiotin + ADP + Orthophosphate (R12934, EC 6.3.3.3). Catalysed by dethiobiotin synthetase: APA32_10930.
- Chorismate => 4-Amino-4-deoxychorismate. Chorismate + L-Glutamine <=> 4-Amino-4-deoxychorismate + L-Glutamate (R01716, EC 2.6.1.85). Catalysed by para-aminobenzoate synthetase component I: APA32_19470.
- Phylloquinone => Phylloquinol. Phylloquinone + NADH + H+ <=> Phylloquinol + NAD+ (R03816, EC 1.6.5.2). Catalysed by NAD(P)H dehydrogenase (quinone): APA32_18620.
- Heme => Heme O. Heme + H2O + trans,trans-Farnesyl diphosphate <=> Heme O + Diphosphate (R07411, EC 2.5.1.141). Catalysed by heme o synthase: APA32_16820.
- Heme O => Heme A. Heme O + H2O + 2 Acceptor <=> Heme A + 2 Reduced acceptor (R07412, EC 1.17.99.9). Catalysed by heme a synthase: APA32_00780.
- GTP => 7,8-Dihydroneopterin 3'-triphosphate. GTP + H2O <=> 7,8-Dihydroneopterin 3'-triphosphate + Formate (R00424, EC 3.5.4.16). Catalysed by GTP cyclohydrolase IA: APA32_18410.
- 7,8-Dihydroneopterin 3'-triphosphate => 6-Pyruvoyltetrahydropterin. 7,8-Dihydroneopterin 3'-triphosphate <=> 6-Pyruvoyltetrahydropterin + Triphosphate (R04286, EC 4.2.3.12). Catalysed by 6-pyruvoyltetrahydropterin/6-carboxytetrahydropterin synthase: APA32_11560.
- 4-Methyl-5-(2-phosphooxyethyl)thiazole + 4-Amino-5-hydroxymethyl-2-methylpyrimidine diphosphate => Thiamin monophosphate. 4-Amino-5-hydroxymethyl-2-methylpyrimidine diphosphate + 4-Methyl-5-(2-phosphooxyethyl)thiazole <=> Diphosphate + Thiamin monophosphate (R03223, EC 2.5.1.3). Catalysed by thiamine-phosphate pyrophosphorylase: APA32_02610, APA32_11030.
- Menaquinone => Menaquinol. Menaquinone + H+ + NADH <=> Menaquinol + NAD+ (R02964, EC 1.6.5.2). Catalysed by NAD(P)H dehydrogenase (quinone): APA32_18620.
- NAD+ => NADP+. ATP + NAD+ <=> ADP + NADP+ (R00104, EC 2.7.1.23). Catalysed by NAD+ kinase: APA32_19720.
- Tetrahydrofolate <=> THF-L-glutamate. ATP + Tetrahydrofolate + L-Glutamate <=> ADP + Orthophosphate + THF-L-glutamate (R00942, EC 6.3.2.17). Catalysed by dihydrofolate synthase / folylpolyglutamate synthase: folC.
- UDP-glucuronate <=> UDP-D-galacturonate (R01385, EC 5.1.3.6). Catalysed by UDP-glucuronate 4-epimerase: APA32_24140.
- 4-Amino-5-hydroxymethyl-2-methylpyrimidine => 4-Amino-2-methyl-5-(phosphooxymethyl)pyrimidine. ATP + 4-Amino-5-hydroxymethyl-2-methylpyrimidine <=> ADP + 4-Amino-2-methyl-5-(phosphooxymethyl)pyrimidine (R03471, EC 2.7.1.49). Catalysed by hydroxymethylpyrimidine/phosphomethylpyrimidine kinase: APA32_13250.
- Enzyme N6-(dihydrolipoyl)lysine <=> Enzyme N6-(lipoyl)lysine. Enzyme N6-(dihydrolipoyl)lysine + NAD+ <=> Enzyme N6-(lipoyl)lysine + NADH + H+ (R07618, EC 1.8.1.4). Catalysed by dihydrolipoyl dehydrogenase: APA32_07680, APA32_12150.
- L-Methionine => S-Adenosyl-L-methionine. Orthophosphate + Diphosphate + S-Adenosyl-L-methionine <=> ATP + L-Methionine + H2O (R00177, EC 2.5.1.6). Catalysed by S-adenosylmethionine synthetase: APA32_02930.
- Nicotinamide => Nicotinate. Nicotinamide + H2O <=> Nicotinate + Ammonia (R01268, EC 3.5.1.19). Catalysed by nicotinamidase/pyrazinamidase: APA32_19190.
- Nicotinate => Nicotinate D-ribonucleotide. Nicotinate D-ribonucleotide + Diphosphate + ADP + Orthophosphate <=> Nicotinate + 5-Phospho-alpha-D-ribose 1-diphosphate + ATP + H2O + H+ (R01724, EC 6.3.4.21). Catalysed by nicotinate phosphoribosyltransferase: APA32_19160.
- Cob(I)alamin => Cobamide coenzyme. ATP + Cob(I)alamin <=> Triphosphate + Cobamide coenzyme (R01492, EC 2.5.1.17). Catalysed by cob(I)alamin adenosyltransferase: APA32_07140; cob(I)alamin adenosyltransferase: cobOP.
- L-Cysteine => [Enzyme]-S-sulfanylcysteine. [Enzyme]-cysteine + L-Cysteine <=> [Enzyme]-S-sulfanylcysteine + L-Alanine (R07460, EC 2.8.1.7). Catalysed by cysteine desulfurase: nifS (APA32_26010), nifS (APA32_26020).
- Reduced FMN => Dimethylbenzimidazole. Reduced FMN + Oxygen <=> Dimethylbenzimidazole + D-Erythrose 4-phosphate + H2O (R09083, EC 1.13.11.79). Catalysed by 5,6-dimethylbenzimidazole synthase: APA32_22470.
- THF-polyglutamate <=> THF-polyglutamate. ATP + THF-polyglutamate(n) + L-Glutamate <=> ADP + Orthophosphate + THF-polyglutamate(n+1) (R04241, EC 6.3.2.17). Catalysed by dihydrofolate synthase / folylpolyglutamate synthase: folC.

Other genes on the map
- hppK (APA32_06430): 2-amino-4-hydroxy-6-hydroxymethyldihydropteridine pyrophosphokinase HppK [K00950; EC 2.7.6.3]

Modules complete in this genome
- Adenine ribonucleotide biosynthesis, IMP => ADP,ATP (M00049)
- Pyrimidine ribonucleotide biosynthesis, UMP => UDP/UTP,CDP/CTP (M00052)
- Glutathione biosynthesis, glutamate => glutathione (M00118)
- Coenzyme A biosynthesis, pantothenate => CoA (M00120)
- Cobalamin biosynthesis, cobyrinate a,c-diamide => cobalamin (M00122)
- Biotin biosynthesis, pimeloyl-ACP/CoA => biotin (M00123)
- Pimeloyl-ACP biosynthesis, BioC-BioH pathway, malonyl-ACP => pimeloyl-ACP (M00572)
- Lipoic acid biosynthesis, plants and bacteria, octanoyl-ACP => dihydrolipoyl-E2/H (M00881)
- Molybdenum cofactor biosynthesis, GTP => molybdenum cofactor (M00880)
